A KEGG organism pathway
Organism: Agrobacterium tumefaciens Ach5 (Prokaryotes > Bacteria > Alphaproteobacteria > Agrobacterium)
The steps and any description are KEGG's general ones. This genome's genes are matched to them by orthology.

Reaction sequence 1 (genes listed for only part of it):
1) L-Glutamate => 4-Aminobutanoate. Reaction R00261. No gene is listed for this step.
2) 4-Aminobutanoate <=> Succinate semialdehyde. 4-Aminobutanoate + Pyruvate <=> Succinate semialdehyde + L-Alanine (R10178, EC 2.6.1.96). Catalysed by 4-aminobutyrate---pyruvate transaminase: Ach5_31520.
3) Succinate semialdehyde => Succinate. Succinate semialdehyde + NAD+ + H2O <=> Succinate + NADH + H+ (R00713, EC 1.2.1.16). Catalysed by succinate-semialdehyde dehydrogenase / glutarate-semialdehyde dehydrogenase: Ach5_32650, Ach5_33560, gabD (Ach5_48230). Alternatively: Succinate semialdehyde + NADP+ + H2O <=> Succinate + NADPH + H+ (R00714, EC 1.2.1.16, 1.2.1.79). Catalysed by succinate-semialdehyde dehydrogenase / glutarate-semialdehyde dehydrogenase: Ach5_32650, Ach5_33560, gabD.

Reaction sequence 2 (genes listed for only part of it):
1) Acetyl-CoA <=> Acetoacetyl-CoA. 2 Acetyl-CoA <=> CoA + Acetoacetyl-CoA (R00238, EC 2.3.1.9). Catalysed by acetyl-CoA C-acetyltransferase: atoB (Ach5_33340), phbA (Ach5_26520), Ach5_04290, Ach5_48330, acaB (Ach5_27820).
2) Acetoacetyl-CoA + Acetyl-CoA => (S)-3-Hydroxy-3-methylglutaryl-CoA. Reaction R01978. No gene is listed for this step.
3) (S)-3-Hydroxy-3-methylglutaryl-CoA => Acetoacetate + Acetyl-CoA. (S)-3-Hydroxy-3-methylglutaryl-CoA <=> Acetyl-CoA + Acetoacetate (R01360, EC 4.1.3.4). Catalysed by hydroxymethylglutaryl-CoA lyase: hmgL (Ach5_33390).
4) Acetoacetate <=> (R)-3-Hydroxybutanoate. (R)-3-Hydroxybutanoate + NAD+ <=> Acetoacetate + NADH + H+ (R01361, EC 1.1.1.30). Catalysed by 3-hydroxybutyrate dehydrogenase: bdhA (Ach5_21830), bdh (Ach5_39080).
5) From the product of step 3: Acetoacetate => Acetone. Reaction R01366. No gene is listed for this step.

Further reactions:
Acetoacetate => Acetoacetyl-CoA. ATP + Acetoacetate + CoA <=> AMP + Diphosphate + Acetoacetyl-CoA (R01357, EC 6.2.1.16). Catalysed by acetoacetyl-CoA synthetase: acsA (Ach5_39070).
Succinate <=> Fumarate. Quinone + Succinate <=> Hydroquinone + Fumarate (R02164, EC 1.3.5.1). Catalysed by succinate dehydrogenase flavoprotein subunit: sdhA (Ach5_25280); succinate dehydrogenase iron-sulfur subunit: sdhB (Ach5_25270); succinate dehydrogenase cytochrome b subunit: sdhC (Ach5_25300); succinate dehydrogenase membrane anchor subunit: sdhD (Ach5_25290).
(R)-Malate <=> Pyruvate. (R)-Malate + NAD+ <=> Pyruvate + CO2 + NADH + H+ (R00215, EC 1.1.1.83). Catalysed by tartrate dehydrogenase/decarboxylase / D-malate dehydrogenase: Ach5_32640.
Pyruvate => (S)-2-Acetolactate. (S)-2-Acetolactate + CO2 <=> 2 Pyruvate (R00226, EC 2.2.1.6). Catalysed by acetolactate synthase I/II/III large subunit: iivG (Ach5_20130), ilvI (Ach5_19240); acetolactate synthase I/III small subunit: ilvH (Ach5_19230).
(R)-Acetoin <=> (R,R)-Butane-2,3-diol. (R,R)-Butane-2,3-diol + NAD+ <=> (R)-Acetoin + NADH + H+ (R02946, EC 1.1.1.4). Catalysed by (R,R)-butanediol dehydrogenase / meso-butanediol dehydrogenase / diacetyl reductase: Ach5_29300.
Diacetyl => (R)-Acetoin. (R)-Acetoin + NAD+ <=> Diacetyl + NADH + H+ (R02855, EC 1.1.1.303). Catalysed by (R,R)-butanediol dehydrogenase / meso-butanediol dehydrogenase / diacetyl reductase: Ach5_29300.
Diacetyl => (S)-Acetoin. Diacetyl + NADH + H+ <=> (S)-Acetoin + NAD+ (R09078, EC 1.1.1.304). Catalysed by meso-butanediol dehydrogenase / (S,S)-butanediol dehydrogenase / diacetyl reductase: Ach5_46590.
(S)-Acetoin <=> (S,S)-Butane-2,3-diol. (S,S)-Butane-2,3-diol + NAD+ <=> (S)-Acetoin + NADH + H+ (R03707, EC 1.1.1.76). Catalysed by meso-butanediol dehydrogenase / (S,S)-butanediol dehydrogenase / diacetyl reductase: Ach5_46590.
Butanoyl-CoA => Crotonoyl-CoA. Butanoyl-CoA + FAD <=> FADH2 + Crotonoyl-CoA (R01175, EC 1.3.8.1). Catalysed by butyryl-CoA dehydrogenase: mmgC (Ach5_33330).
Crotonoyl-CoA <=> (S)-3-Hydroxybutanoyl-CoA. (S)-3-Hydroxybutanoyl-CoA <=> Crotonoyl-CoA + H2O (R03026, EC 4.2.1.17). Catalysed by enoyl-CoA hydratase: fadB (Ach5_02980); 3-hydroxyacyl-CoA dehydrogenase / enoyl-CoA hydratase / 3-hydroxybutyryl-CoA epimerase: fadB (Ach5_04300).
(S)-3-Hydroxybutanoyl-CoA <=> Acetoacetyl-CoA. (S)-3-Hydroxybutanoyl-CoA + NAD+ <=> Acetoacetyl-CoA + NADH + H+ (R01975, EC 1.1.1.35). Catalysed by 3-hydroxyacyl-CoA dehydrogenase / enoyl-CoA hydratase / 3-hydroxybutyryl-CoA epimerase: fadB.
(S)-3-Hydroxybutanoyl-CoA <=> Acetoacetyl-CoA. (S)-3-Hydroxybutanoyl-CoA + NADP+ <=> Acetoacetyl-CoA + NADPH + H+ (R01976, EC 1.1.1.157). Catalysed by 3-hydroxybutyryl-CoA dehydrogenase: hbdA (Ach5_34440).
(S)-3-Hydroxybutanoyl-CoA <=> (R)-3-Hydroxybutanoyl-CoA (R03276, EC 5.1.2.3). Catalysed by 3-hydroxyacyl-CoA dehydrogenase / enoyl-CoA hydratase / 3-hydroxybutyryl-CoA epimerase: fadB.
(R)-3-Hydroxybutanoyl-CoA <=> Acetoacetyl-CoA. (R)-3-Hydroxybutanoyl-CoA + NADP+ <=> Acetoacetyl-CoA + NADPH + H+ (R01977, EC 1.1.1.36). Catalysed by acetoacetyl-CoA reductase: phbB (Ach5_26530).
(R)-3-Hydroxybutanoyl-CoA <=> Poly-beta-hydroxybutyrate. n (R)-3-Hydroxybutanoyl-CoA <=> Poly-beta-hydroxybutyrate + n CoA (R04254, EC 2.3.1.304). Catalysed by poly[(R)-3-hydroxyalkanoate] polymerase subunit PhaC: phbC (Ach5_15360).
Poly-beta-hydroxybutyrate <=> (R)-3-((R)-3-Hydroxybutanoyloxy)butanoate. Poly-beta-hydroxybutyrate + H2O <=> Poly[(R)-3-hydroxybutanoate]x + (R)-3-((R)-3-Hydroxybutanoyloxy)butanoate (R05118, EC 3.1.1.75). Catalysed by poly(3-hydroxybutyrate) depolymerase: depA (Ach5_00150).
Succinyl-CoA <=> Succinate. Succinyl-CoA + Acetate <=> Acetyl-CoA + Succinate (R10343, EC 2.8.3.18). Catalysed by succinyl-CoA:acetate CoA-transferase: Ach5_03680.
meso-2,3-Butanediol <=> (S)-Acetoin. meso-2,3-Butanediol + NAD+ <=> (S)-Acetoin + NADH + H+ (R10504, EC 1.1.1.-). Catalysed by (R,R)-butanediol dehydrogenase / meso-butanediol dehydrogenase / diacetyl reductase: Ach5_29300.
meso-2,3-Butanediol <=> (R)-Acetoin. meso-2,3-Butanediol + NAD+ <=> (R)-Acetoin + NADH + H+ (R10505, EC 1.1.1.-). Catalysed by meso-butanediol dehydrogenase / (S,S)-butanediol dehydrogenase / diacetyl reductase: Ach5_46590.

This pathway is Butanoate metabolism - Agrobacterium tumefaciens Ach5.
KEGG pathway atf00650
Class: Metabolism > Carbohydrate metabolism
